A KEGG organism pathway
Organism: Nothoprocta perdicaria (Chilean tinamou) (Eukaryotes > Animals > Birds > Palaeognathae)
Genes are placed on KEGG's reference pathway by orthology. The organism may not use every step.

Reactions:
* epsilon-Caprolactone => 6-Hydroxyhexanoic acid. epsilon-Caprolactone + H2O <=> 6-Hydroxyhexanoic acid (R03751, EC 3.1.1.17). Catalysed by gluconolactonase: 112943136, 112943143.
* 6-Hydroxyhexanoic acid => Adipate semialdehyde. 6-Hydroxyhexanoic acid + NADP+ <=> Adipate semialdehyde + NADPH + H+ (R05231, EC 1.1.1.2). Catalysed by alcohol dehydrogenase (NADP+): AKR1A1 (112942626).
* 1-Hydroxymethylnaphthalene => 1-Naphthaldehyde. 1-Hydroxymethylnaphthalene + NAD+ <=> 1-Naphthaldehyde + NADH + H+ (R06917, EC 1.1.1.1). Catalysed by S-(hydroxymethyl)glutathione dehydrogenase / alcohol dehydrogenase: ADH5 (112952007).
* (2-Naphthyl)methanol => 2-Naphthaldehyde. (2-Naphthyl)methanol + NAD+ <=> 2-Naphthaldehyde + NADH + H+ (R06927, EC 1.1.1.1). Catalysed by S-(hydroxymethyl)glutathione dehydrogenase / alcohol dehydrogenase: ADH5.

The pathway described above: Degradation of aromatic compounds - Nothoprocta perdicaria (Chilean tinamou)
KEGG pathway npd01220
Class: Pathway map

Microorganisms are known to be capable of degrading diverse chemical substances including man-made chemicals in the environment that are mostly aromatic compounds. This diagram illustrates combination patterns of reaction modules for biodegradation of aromatic compounds, consisting of three main types of ring dihydroxylation modules, followed by meta- or ortho-cleavage modules, together with an optional preprocessing module for converting methyl group to carboxyl group on the aromatic ring.
